Cardiolipin Biosynthesis CL(i-13:0/i-21:0/i-13:0/i-24:0) (SMP0059984, PW060930)

Organism: Homo sapiens
Category: Disease

Summary:
Cardiolipin (CL) is an important component of the inner mitochondrial membrane where it constitutes about 20% of the total lipid composition. It is essential for the optimal function of numerous enzymes that are involved in mitochondrial energy metabolism. (Wikipedia) Cardiolipin biosynthesis occurs mainly in the mitochondria, but there also exists an alternative synthesis route for CDP-diacylglycerol that takes place in the endoplasmic reticulum. This second route may supplement this pathway. All membrane-localized enzymes are coloured dark green in the image. First, dihydroxyacetone phosphate (or glycerone phosphate) from glycolysis is used by the cytosolic enzyme glycerol-3-phosphate dehydrogenase [NAD(+)] to synthesize sn-glycerol 3-phosphate. Second, the mitochondrial outer membrane enzyme glycerol-3-phosphate acyltransferase esterifies an acyl-group to the sn-1 position of sn-glycerol 3-phosphate to form 1-acyl-sn-glycerol 3-phosphate (lysophosphatidic acid or LPA). Third, the enzyme 1-acyl-sn-glycerol-3-phosphate acyltransferase converts LPA into phosphatidic acid (PA or 1,2-diacyl-sn-glycerol 3-phosphate) by esterifying an acyl-group to the sn-2 position of the glycerol backbone. PA is then transferred to the inner mitochondrial membrane to continue cardiolipin synthesis. Fourth, magnesium-dependent phosphatidate cytidylyltransferase catalyzes the conversion of PA into CDP-diacylglycerol. Fifth, CDP-diacylglycerol--glycerol-3-phosphate 3-phosphatidyltransferase synthesizes phosphatidylglycerophosphate (PGP). Sixth, phosphatidylglycerophosphatase and protein-tyrosine phosphatase dephosphorylates PGP to form phosphatidylglycerol (PG). Last, cardiolipin synthase catalyzes the synthesis of cardiolipin by transferring a phosphatidyl group from a second CDP-diacylglycerol to PG. It requires a divalent metal cation cofactor. Newly synthesized cardiolipins undergo remodeling, a process carried out by the enzyme tafazzin. A mutated tafazzin gene disrupts this post-synthetic remodeling and causes Barth syndrome (BTHS), an X-linked human disease (PMID: 16973164). BTHS patients seem to lack acyl specificity and consequently, many potential cardiolipin species can exist (PMID: 16226238).

Reactions:
1. NADH + Dihydroxyacetone phosphate + Hydrogen Ion => NAD + Glycerol 3-phosphate; catalysed by Glycerol-3-phosphate dehydrogenase [NAD(+)], cytoplasmic (GPD1)
2. Isotridecanoyl-CoA + Glycerol 3-phosphate => Coenzyme A + LPA(i-13:0/0:0); catalysed by Glycerol-3-phosphate acyltransferase 1, mitochondrial (GPAM)
3. LPA(i-13:0/0:0) + Isoheneicosanoyl-CoA => Coenzyme A + PA(i-13:0/i-21:0); catalysed by 1-acyl-sn-glycerol-3-phosphate acyltransferase epsilon (AGPAT5)
4. Cytidine triphosphate + PA(i-13:0/i-21:0) => CDP-DG(i-13:0/i-21:0) + Pyrophosphate; catalysed by Phosphatidate cytidylyltransferase 2 (CDS2); EC 2.7.7.41
5. CDP-DG(i-13:0/i-21:0) + Glycerol 3-phosphate => Cytidine monophosphate + PGP(i-13:0/i-21:0); catalysed by CDP-diacylglycerol--glycerol-3-phosphate 3-phosphatidyltransferase, mitochondrial (PGS1); EC 2.7.8.5
6. PGP(i-13:0/i-21:0) + Water => PG(i-13:0/i-21:0) + Phosphate; catalysed by Phosphatidylglycerophosphatase and protein-tyrosine phosphatase 1 (PTPMT1)
7. CDP-DG(i-13:0/i-24:0) + PG(i-13:0/i-21:0) => CL(i-13:0/i-21:0/i-13:0/i-24:0) + Cytidine monophosphate; catalysed by Cardiolipin synthase (CRLS1)

Linked pathways:
Glycolysis via Dihydroxyacetone phosphate

Proteins:
Phosphatidate cytidylyltransferase 2 (CDS2, O95674); Cardiolipin synthase (CRLS1, Q9UJA2); CDP-diacylglycerol--glycerol-3-phosphate 3-phosphatidyltransferase, mitochondrial (PGS1, Q32NB8); Glycerol-3-phosphate acyltransferase 1, mitochondrial (GPAM, Q9HCL2); Glycerol-3-phosphate dehydrogenase [NAD(+)], cytoplasmic (GPD1, P21695); Phosphatidylglycerophosphatase and protein-tyrosine phosphatase 1 (PTPMT1, Q8WUK0); 1-acyl-sn-glycerol-3-phosphate acyltransferase epsilon (AGPAT5, Q9NUQ2)

Metabolites:
CDP-DG(i-13:0/i-21:0); CDP-DG(i-13:0/i-24:0); CL(i-13:0/i-21:0/i-13:0/i-24:0); Coenzyme A; Cytidine monophosphate; Cytidine triphosphate; Dihydroxyacetone phosphate; Glycerol 3-phosphate; Hydrogen Ion; Isoheneicosanoyl-CoA; Isotridecanoyl-CoA; LPA(i-13:0/0:0); NAD; NADH; PA(i-13:0/i-21:0); PG(i-13:0/i-21:0); PGP(i-13:0/i-21:0); Phosphate; Pyrophosphate; Water

References:
PMID 16678169, PMID 21173190, PMID 22409430, PMID 18238778, PMID 16460752, PMID 24549054, PMID 7772607, PMID 14702039, PMID 17974005